Starch and sucrose metabolism in [Eubacterium] siraeum (metagenomic species pangenome msp_0053)
Subsystem of Gut microbiome atlas model msp_0053, a genome-scale metabolic model of [Eubacterium] siraeum (metagenomic species pangenome msp_0053). It holds 19 reactions.
The model file names no subsystems; reactions are grouped by the subsystem or pathway that their identifiers have in BiGG, VMH, KEGG or MetaCyc, so a group may be only a fragment of its pathway.

reaction | equation | compartment | EC | gene rule | PMID
rxn00020: beta-D-Glucoside glucohydrolase | H2O + CELB => 2 beta-D-Glucose | cytosol | 3.2.1.21 | - | -
rxn00222: 1,4-beta-D-Glucan glucohydrolase | H2O + CELB => 2 D-Glucose | cytosol | 3.2.1.74, 3.2.1.21 | - | -
rxn00698: Cellobiose:orthophosphate alpha-D-glucosyltransferase | Phosphate + H+ + CELB <=> D-Glucose + Glucose-1-phosphate | cytosol | 2.4.1.20 | - | -
rxn08126: Amylomaltase (maltotriose) | Maltose + Amylotriose <=> D-Glucose + Maltotetraose | cytosol | 2.4.1.25 | - | -
rxn08127: Amylomaltase (maltotetraose) | Maltose + Maltotetraose <=> D-Glucose + Maltopentaose | cytosol | 2.4.1.25 | - | -
rxn08128: Amylomaltase (maltopentaose) | Maltose + Maltopentaose <=> D-Glucose + Maltohexaose | cytosol | 2.4.1.25 | - | -
rxn00695: ATP:alpha-D-glucose-1-phosphate adenyltransferase | ATP + Glucose-1-phosphate <=> PPi + ADPglucose | cytosol | 2.7.7.27 | - | -
rxn00702: CTP:D-glucose-1-phosphate cytidylyltransferase | CTP + Glucose-1-phosphate <=> PPi + CDP-glucose | cytosol | 2.7.7.33 | - | -
rxn06096: 1,4-alpha-D-Glucan:orthophosphate alpha-D-glucosyltransferase | Phosphate + H+ + Starch <=> Glucose-1-phosphate + Amylose | cytosol | 2.4.1.1 | - | -
rxn01007: UDP-D-glucuronate carboxy-lyase | H+ + UDPglucuronate <=> CO2 + UDP-xylose | cytosol | 4.1.1.35 | - | -
rxn01008: UDPglucuronate 4-epimerase | UDPglucuronate <=> UDPgalacturonate | cytosol | 5.1.3.6 | - | -
rxn01967: beta-D-Glucose 1-phosphate 1,6-phosphomutase | beta-D-Glucose 1-phosphate <=> beta-D-Glucose 6-phosphate | cytosol | 5.4.2.6 | - | -
rxn02760: Sucrose 6-phosphate fructohydrolase | H2O + 6-Phosphosucrose => D-glucose-6-phosphate + D-Fructose | cytosol | 3.2.1.26 | - | -
rxn06316: Cyclomaltodextrin dextrin-hydrolase (decyclizing) | H2O + Cyclomaltodextrin => Maltodextrin | cytosol | 3.2.1.54 | - | -
rxn06403: D-Glucoside glucohydrolase | H2O + D-Glucoside => D-Glucose + ROH | cytosol | 3.2.1.21 | - | -
rxn06097: 1,4-alpha-D-Glucan maltohydrolase | Starch => 4 D-Glucose + Maltose | cytosol | 3.2.1.2 | - | -
rxn00022: alpha-D-Glucoside glucohydrolase | H2O + Maltose => 2 D-Glucose | cytosol | 3.2.1.20 | - | -
rxn01134: Maltose alpha-D-glucosylmutase | Maltose <=> TRHL | cytosol | 5.4.99.16 | - | -
rxn06592: Protein-N(pai)-phosphohistidine:sugar N(pai)-phosphotransferase | H+ + Maltose + Protein N-pros-phosphohistidine => maltose-6-phosphate + Protein histidine | cytosol | 2.7.1.69 | - | -